1262894.0 (lanl/friendlyNets): D-Glutamine and D-glutamate metabolism
Organism: Eubacterium sp. CAG:841
3 reactions and 3 genes.
The model file names no subsystems; reactions are grouped by the subsystem or pathway that their identifiers have in BiGG, VMH, KEGG or MetaCyc, so a group may be only a fragment of its pathway.

1. UDP-N-acetylmuramate:L-alanine ligase (ADP-forming), EC 6.3.2.8
   UDP-MurNAc + ATP + L-Alanine -> UDP-N-acetylmuramoyl-L-alanine + ADP + Phosphate + H+  (cytosol)
   Genes: CDE19948.1

2. UDP-N-acetylmuramoyl-L-alanine:D-glutamate ligase(ADP-forming), EC 6.3.2.9
   D-Glutamate + ATP + UDP-N-acetylmuramoyl-L-alanine -> ADP + Phosphate + H+ + UDP-N-acetylmuramoyl-L-alanyl-D-glutamate  (cytosol)
   Genes: CDE17211.1

3. glutamate racemase, EC 5.1.1.3
   L-Glutamate <-> D-Glutamate  (cytosol)
   Genes: CDE17280.1

Genes: CDE19948.1, CDE17211.1, CDE17280.1